AGORA2 Escherichia coli BCE032 MS 12: Drug metabolism
Organism: Escherichia coli BCE032 MS 12
183 reactions and 3 genes.

1. 1-hydroxy S-ibuprofen beta-glucuronidase
   1-hydroxy S-ibuprofen-glucuronide + H2O => 1-hydroxy S-ibuprofen + D-glucuronate + H+  (cytosol)
   Genes: 1116117.3.1700_56.peg

2. 1-OH-midazolam-glucuronide beta-glucuronidase
   1-OH-midazolam-glucuronide + H2O => 1-OH-midazolam + D-glucuronate  (cytosol)
   Genes: 1116117.3.1700_56.peg

3. 2-hydroxy-atorvastatin-acyl-glucuronide beta-glucuronidase
   2-hydroxy-atorvastatin-acyl-glucuronide + H2O => 2-hydroxy-atorvastatin-acid / ortho-hydroxy-atorvastatin acid + D-glucuronate + H+  (cytosol)
   Genes: 1116117.3.1700_56.peg

4. 2-hydroxy-atorvastatin-lactone-glucuronide beta-glucuronidase
   2-hydroxy-atorvastatin-lactone-glucuronide + H2O => 2-hydroxy-atorvastatin-lactone / ortho-hydroxy-atorvastatin lactone + D-glucuronate  (cytosol)
   Genes: 1116117.3.1700_56.peg

5. 2-hydroxy-S-ibuprofen beta-glucuronidase
   2-hydroxy S-ibuprofen-glucuronide + H2O => 2-hydroxy-S-ibuprofen + D-glucuronate + H+  (cytosol)
   Genes: 1116117.3.1700_56.peg

6. 2-Hydroxy Carbamazepine Glucuronide beta-glucuronidase
   2-Hydroxy Carbamazepine Glucuronide + H2O => 2-Hydroxycarbamazepine + D-glucuronate  (cytosol)
   Genes: 1116117.3.1700_56.peg

7. 2-Hydroxymetronidazole Glucuronide beta-glucuronidase
   2-Hydroxymetronidazole Glucuronide + H2O => 2-Hydroxymetronidazole + D-glucuronate  (cytosol)
   Genes: 1116117.3.1700_56.peg

8. 3-hydroxy S-ibuprofen beta-glucuronidase
   3-hydroxy S-ibuprofen-glucuronide + H2O => 3-hydroxy S-ibuprofen + D-glucuronate + H+  (cytosol)
   Genes: 1116117.3.1700_56.peg

9. 3-Hydroxy Carbamazepine Glucuronide beta-glucuronidase
   3-Hydroxy Carbamazepine Glucuronide + H2O => 3-Hydroxycarbamazepine + D-glucuronate  (cytosol)
   Genes: 1116117.3.1700_56.peg

10. 3-Hydroxydesloratadine Glucuronide beta-glucuronidase
   3-Hydroxydesloratadine Glucuronide + H2O => 3-Hydroxydesloratadine + D-glucuronate  (cytosol)
   Genes: 1116117.3.1700_56.peg

11. 3-Hydroxy N-Desethylamiodarone Glucuronide (3-Hydroxy_MDEA_Glc) (M15) beta-glucuronidase
   3-Hydroxy N-Desethylamiodarone Glucuronide (3-Hydroxy_MDEA_Glc) (M15) + H2O => 3-Hydroxy N-Desethylamiodarone (3-Hydroxy_MDEA) (M8) + D-glucuronate  (cytosol)
   Genes: 1116117.3.1700_56.peg

12. 3-Hydroxymorphinan O-Glucuronide beta-glucuronidase
   3-Hydroxymorphinan O-Glucuronide + H2O => 3-Hydroxymorphinan + D-glucuronate  (cytosol)
   Genes: 1116117.3.1700_56.peg

13. 4-Dehydroxytempol 1-O-Glucuronide beta-glucuronidase
   4-Dehydroxytempol 1-O-Glucuronide + H2O => 4-Dehydroxytempol + D-glucuronate + H+  (cytosol)
   Genes: 1116117.3.1700_56.peg

14. 4-OH-midazolam-glucuronide beta-glucuronidase
   4-OH-midazolam-glucuronide + H2O => 4-OH-midazolam + D-glucuronate  (cytosol)
   Genes: 1116117.3.1700_56.peg

15. 4-Hydroxydiclofenac Glucuronide beta-glucuronidase
   4-Hydroxydiclofenac Glucuronide + H2O => 4-Hydroxydiclofenac + D-glucuronate + H+  (cytosol)
   Genes: 1116117.3.1700_56.peg

16. 4-Hydroxybenzyl Ketoprofen Glucuronide beta-glucuronidase
   4-Hydroxybenzyl Ketoprofen Glucuronide + H2O => 4-Hydroxybenzyl Ketoprofen + D-glucuronate + H+  (cytosol)
   Genes: 1116117.3.1700_56.peg

17. 4-Hydroxy Levamisole Glucuronide beta-glucuronidase
   4-Hydroxy Levamisole Glucuronide + H2O => 4-Hydroxy Levamisole (M1) + D-glucuronate  (cytosol)
   Genes: 1116117.3.1700_56.peg

18. 4-Hydroxymethamphetamine Glucuronide beta-glucuronidase
   4-Hydroxymethamphetamine Glucuronide + H2O => 4-Hydroxymethamphetamine + D-glucuronate + H+  (cytosol)
   Genes: 1116117.3.1700_56.peg

19. 4-Hydroxypropranolol Glucuronide beta-glucuronidase
   4-Hydroxypropranolol Glucuronide + H2O => 4-Hydroxypropanolol + D-glucuronate  (cytosol)
   Genes: 1116117.3.1700_56.peg

20. 4-Hydroxy Triazolam Glucuronide beta-glucuronidase
   4-Hydroxy Triazolam Glucuronide + H2O => 4-Hydroxytriazolam + D-glucuronate  (cytosol)
   Genes: 1116117.3.1700_56.peg

21. 4-Hydroxyvoriconazole Glucuronide beta-glucuronidase
   4-Hydroxyvoriconazole Glucuronide + H2O => 4-Hydroxyvoriconazole + D-glucuronate + H+  (cytosol)
   Genes: 1116117.3.1700_56.peg

22. 5-hydroxy-fluvastatin-glucuronide beta-glucuronidase
   5-hydroxy-fluvastatin-glucuronide + H2O => 5-hydroxy-fluvastatin + D-glucuronate  (cytosol)
   Genes: 1116117.3.1700_56.peg

23. 5-Hydroxy-Sulfapyridine-O-Glucuronide beta-glucuronidase
   5-Hydroxy-Sulfapyridine-O-Glucuronide + H2O => 5-Hydroxy-Sulfapyridine + D-glucuronate + H+  (cytosol)
   Genes: 1116117.3.1700_56.peg

24. 6-beta-OH-gliclazide-glucuronide beta-glucuronidase
   6-beta-OH-gliclazide-glucuronide + H2O => 6-beta-OH-gliclazide + D-glucuronate  (cytosol)
   Genes: 1116117.3.1700_56.peg

25. 6-hydroxy-fluvastatin-glucuronide beta-glucuronidase
   6-hydroxy-fluvastatin-glucuronide + H2O => 6-hydroxy-fluvastatin + D-glucuronate  (cytosol)
   Genes: 1116117.3.1700_56.peg

26. 7-beta-OH-gliclazide beta-glucuronidase
   7-beta-OH-gliclazide-glucuronide + H2O => 7-beta-OH-gliclazide + D-glucuronate  (cytosol)
   Genes: 1116117.3.1700_56.peg

27. 7-hydroxy-Efavirenz Glucuronide beta-glucuronidase
   7-hydroxy-Efavirenz Glucuronide + H2O => 7-hydroxy-Efavirenz + D-glucuronate + H+  (cytosol)
   Genes: 1116117.3.1700_56.peg

28. 8 14-Dihydroxyefavirenz Glucuronide beta-glucuronidase
   8,14-Dihydroxyefavirenz Glucuronide + H2O => 8,14-Dihydroxyefavirenz + D-glucuronate + H+  (cytosol)
   Genes: 1116117.3.1700_56.peg

29. 8-hydroxy-Efavirenz Glucuronide beta-glucuronidase
   8-hydroxy-Efavirenz Glucuronide + H2O => 8-hydroxy-Efavirenz + D-glucuronate + H+  (cytosol)
   Genes: 1116117.3.1700_56.peg

30. 5-aminosalicylic acid acetylation
   5-Aminosalicylic Acid (Mesalamine) + Acetyl-CoA => N-Acetyl-5-Aminosalicylic Acid + CoA  (cytosol)
   Genes: 1116117.3.1527_48.peg

31. Acetaminophen glucuronide beta-glucuronidase
   Acetaminophen glucuronide + H2O => acetaminophen/ paracetamol + D-glucuronate  (cytosol)
   Genes: 1116117.3.1700_56.peg

32. Acetaminophen Glucuronide beta-glucuronidase
   Acetaminophen Glucuronide + H2O => acetaminophen/ paracetamol + D-glucuronate  (cytosol)
   Genes: 1116117.3.1700_56.peg

33. Acetyl 4-Aminobenzoylglycine Glucuronide beta-glucuronidase
   Acetyl 4-Aminobenzoylglycine Glucuronide + H2O => Acetyl 4-Aminobenzoylglycine + D-glucuronate  (cytosol)
   Genes: 1116117.3.1700_56.peg

34. Glycerone Phosphate Phosphohydrolase (Fostamatinib), periplasmatic
   O2 [periplasm] + R788 (Fostamatinib) [periplasm] => CO2 [periplasm] + H+ [cytosol] + phosphate [cytosol] + R406 [periplasm]

35. 4-Hydroxyalprazolam Glucuronide beta-glucuronidase
   4-Hydroxyalprazolam Glucuronide + H2O => 4-Hydroxyalprazolam + D-glucuronate  (cytosol)
   Genes: 1116117.3.1700_56.peg

36. Alpha-Hydroxyalprazolam Glucuronide beta-glucuronidase
   Alpha-Hydroxyalprazolam Glucuronide + H2O => Alpha-Hydroxyalprazolam + D-glucuronate  (cytosol)
   Genes: 1116117.3.1700_56.peg

37. Desmethylalfentanil Glucuronide (AM14 Glucuronide) beta-glucuronidase
   Desmethylalfentanil Glucuronide (AM14 Glucuronide) + H2O => Desmethylalfentanil (AM14) + D-glucuronate + H+  (cytosol)
   Genes: 1116117.3.1700_56.peg

38. AM1c-glucuronide (cyclosporine) beta-glucuronidase
   AM1c-glucuronide (cyclosporine) + H2O => AM1c (cyclosporine) + D-glucuronate  (cytosol)
   Genes: 1116117.3.1700_56.peg

39. N-(4-Hydroxyphenyl)Propanamide Glucuronide (AM5 Glucuronide) beta-glucuronidase
   N-(4-Hydroxyphenyl)Propanamide Glucuronide (AM5 Glucuronide) + H2O => N-(4-Hydroxyphenyl)Propanamide (AM5) + D-glucuronate + H+  (cytosol)
   Genes: 1116117.3.1700_56.peg

40. Desmethylnoralfentanil Glucuronide (AM6 Glucuronide) beta-glucuronidase
   Desmethylnoralfentanil Glucuronide (AM6 Glucuronide) + H2O => Desmethylnoralfentanil (AM6) + D-glucuronate + H+  (cytosol)
   Genes: 1116117.3.1700_56.peg

41. Carboxylamiodarone Glucuronide (M19) beta-glucuronidase
   Carboxylamiodarone Glucuronide (M19) + H2O => Carboxylamiodarone (M12) + D-glucuronate + H+  (cytosol)
   Genes: 1116117.3.1700_56.peg

42. Amiodarone Glucuronide (M16) beta-glucuronidase
   Amiodarone Glucuronide (M16) + H2O => Amiodarone + D-glucuronate + H+  (cytosol)
   Genes: 1116117.3.1700_56.peg

43. Amantadine M6 Glucuronide beta-glucuronidase
   Amantadine M6 Glucuronide + H2O => Oxidation Product Of M3 M6 + D-glucuronate  (cytosol)
   Genes: 1116117.3.1700_56.peg

44. 4-Aminobenzoylglycine Glucuronide beta-glucuronidase
   4-Aminobenzoylglycine Glucuronide + H2O => 4-Aminobenzoylglycine + D-glucuronate  (cytosol)
   Genes: 1116117.3.1700_56.peg

45. atorvastatin-acyl-glucuronide / G2 beta-glucuronidase
   atorvastatin-acyl-glucuronide / G2 => atorvastatin-lactone + D-glucuronate  (cytosol)
   Genes: 1116117.3.1700_56.peg

46. atorvastatin-ether-glucuronide -G1 beta-glucuronidase
   atorvastatin-ether-glucuronide -G1 + 2 H2O => atorvastatin-acid + 2 D-glucuronate  (cytosol)
   Genes: 1116117.3.1700_56.peg

47. atorvastatin-lactone-ether-glucuronide / G3 beta-glucuronidase
   atorvastatin-lactone-ether-glucuronide / G3 + H2O => atorvastatin-lactone + D-glucuronate  (cytosol)
   Genes: 1116117.3.1700_56.peg

48. Bis-(P-Hydroxy-Phenyl)-Pyridyl-2-Methane Glucuronide beta-glucuronidase
   Bis-(P-Hydroxy-Phenyl)-Pyridyl-2-Methane Glucuronide + H2O => (Bis-(P-Hydroxyphenyl)-Pyridyl-2-Methane + D-glucuronate + H+  (cytosol)
   Genes: 1116117.3.1700_56.peg

49. BILR M10 beta-glucuronidase
   BILR M10 + H2O => BILR 355 + D-glucuronate + H+  (cytosol)
   Genes: 1116117.3.1700_56.peg

50. BILR M12 beta-glucuronidase
   BILR M12 + H2O => BILR M7 + D-glucuronate + H+  (cytosol)
   Genes: 1116117.3.1700_56.peg

51. BILR M15 beta-glucuronidase
   BILR M15 + H2O => BILR M14 + D-glucuronate + H+  (cytosol)
   Genes: 1116117.3.1700_56.peg

52. BILR M16 beta-glucuronidase
   BILR M16 + H2O => BILR 355 + D-glucuronate + H+  (cytosol)
   Genes: 1116117.3.1700_56.peg

53. Bosentan Glucuronide beta-glucuronidase
   Bosentan Glucuronide + H2O => Bosentan + D-glucuronate + H+  (cytosol)
   Genes: 1116117.3.1700_56.peg

54. Benzoic Acid Glucuronide beta-glucuronidase
   Benzoic Acid Glucuronide + H2O => benzoate + D-glucuronate + H+  (cytosol)
   Genes: 1116117.3.1700_56.peg

55. Chloramphenicol Microbiota nitroreduction, periplasmatic
   Chloramphenicol [periplasm] + H+ [cytosol] + NADPH [cytosol] <=> H2O [cytosol] + NADP+ [cytosol] + Nitrosochloramphenicol [periplasm]

56. S-carboxy ibuprofen beta-glucuronidase
   S-carboxy ibuprofen glucuronide + H2O => S-carboxy ibuprofen + D-glucuronate + H+  (cytosol)
   Genes: 1116117.3.1700_56.peg

57. Carbamazepine Glucuronide beta-glucuronidase
   Carbamazepine Glucuronide + H2O => Carbamazepine + D-glucuronate  (cytosol)
   Genes: 1116117.3.1700_56.peg

58. Cytochrome Cbb3 oxidase (Ubiquinol), periplasmatic
   4 H+ [cytosol] + 0.5 O2 [cytosol] + Ubiquinol-8 [cytosol] => H2O [cytosol] + 4 H+ [periplasm] + Ubiquinone-8 [cytosol]

59. CD6168 Glucuronide beta-glucuronidase
   CD6168 Glucuronide + H2O => CD6168 + D-glucuronate + 2 H+  (cytosol)
   Genes: 1116117.3.1700_56.peg

60. Chloramphenicol 3-Glucuronide beta-glucuronidase
   Chloramphenicol 3-Glucuronide + H2O => Chloramphenicol + D-glucuronate  (cytosol)
   Genes: 1116117.3.1700_56.peg

61. Carboxycelecoxib Glucuronide beta-glucuronidase
   Carboxycelecoxib Glucuronide + H2O => Carboxycelecoxib + D-glucuronate + H+  (cytosol)
   Genes: 1116117.3.1700_56.peg

62. Celecoxib Glucuronide beta-glucuronidase
   Celecoxib Glucuronide + H2O => Celecoxib + D-glucuronate  (cytosol)
   Genes: 1116117.3.1700_56.peg

63. Clopidogrel Acyl-Beta-D-Glucuronide beta-glucuronidase
   Clopidogrel Acyl-Beta-D-Glucuronide + H2O => Clopidogrel Carboxylic Acid + D-glucuronate  (cytosol)
   Genes: 1116117.3.1700_56.peg

64. cerivastatin-M1-glucuronide beta-glucuronidase
   cerivastatin-M1-glucuronide + H2O => cerivastatin-M1 + D-glucuronate  (cytosol)
   Genes: 1116117.3.1700_56.peg

65. cerivastatin-M23-glucuronide beta-glucuronidase
   cerivastatin-M23-glucuronide + H2O => cerivastatin-M23 + D-glucuronate  (cytosol)
   Genes: 1116117.3.1700_56.peg

66. Clonazepam Microbiota nitroreduction, periplasmatic
   Clonazepam [periplasm] + 3 H+ [cytosol] + 3 NADPH [cytosol] <=> 7-Aminoclonazepam [periplasm] + 2 H2O [cytosol] + 3 NADP+ [cytosol]

67. Deaminated Amiodarone Glucuronide (M14) beta-glucuronidase
   Deaminated Amiodarone Glucuronide (M14) + H2O => Deaminated Amiodarone (M5) + D-glucuronate  (cytosol)
   Genes: 1116117.3.1700_56.peg

68. Diclofenac Acyl Glucuronide beta-glucuronidase
   Diclofenac Acyl Glucuronide + H2O => Diclofenac + D-glucuronate + H+  (cytosol)
   Genes: 1116117.3.1700_56.peg

69. Di-N-Desethylamiodarone Glucuronide Conjugate (DDEA_Glc) beta-glucuronidase
   Di-N-Desethylamiodarone Glucuronide Conjugate (DDEA_Glc) + H2O => Di-N-Desethylamiodarone (DDEA) + D-glucuronate  (cytosol)
   Genes: 1116117.3.1700_56.peg

70. Desmethylastemozole Glucuronide beta-glucuronidase
   Desmethylastemozole Glucuronide + H2O => Desmethylastemizole + D-glucuronate  (cytosol)
   Genes: 1116117.3.1700_56.peg

71. Digoxin 16-Glucuronide beta-glucuronidase
   Digoxin 16-Glucuronide + H2O => Digoxin + D-glucuronate + H+  (cytosol)
   Genes: 1116117.3.1700_56.peg

72. Deleobuvir Glucuronide beta-glucuronidase
   Deleobuvir Glucuronide + H2O => Deleobuvir + D-glucuronate + 2 H+  (cytosol)
   Genes: 1116117.3.1700_56.peg

73. Donepezil Metabolite M11 beta-glucuronidase
   Donepezil Metabolite M11 + H2O => 6-O-Desmethyldonepezil + D-glucuronate  (cytosol)
   Genes: 1116117.3.1700_56.peg

74. Donepezil Metabolite M12 beta-glucuronidase
   Donepezil Metabolite M12 + H2O => 5-O-Desmethyl Donepezil + D-glucuronate  (cytosol)
   Genes: 1116117.3.1700_56.peg

75. Donepezil Metabolite M13 beta-glucuronidase
   Donepezil Metabolite M13 + H2O => Donepezil Metabolite M9 + D-glucuronate  (cytosol)
   Genes: 1116117.3.1700_56.peg

76. Donepezil Metabolite M14 beta-glucuronidase
   Donepezil Metabolite M14 + H2O => Donepezil Metabolite M9 + D-glucuronate  (cytosol)
   Genes: 1116117.3.1700_56.peg

77. Etravarine Dihydroxylated Glucuronide beta-glucuronidase
   Etravarine Dihydroxylated Glucuronide + H2O => Etravarine Dihydroxylated (M4, M5, M6) + D-glucuronate + H+  (cytosol)
   Genes: 1116117.3.1700_56.peg

78. Dihydroxyvoriconazole Glucuronide beta-glucuronidase
   Dihydroxyvoriconazole Glucuronide + H2O => Dihydroxyvoriconazole + D-glucuronate + H+  (cytosol)
   Genes: 1116117.3.1700_56.peg

79. Dextrorphan O-Glucuronide beta-glucuronidase
   Dextrorphan O-Glucuronide + H2O => Dextrorphan + D-glucuronate + H+  (cytosol)
   Genes: 1116117.3.1700_56.peg

80. Efavirenz Glucuronide beta-glucuronidase
   Efavirenz Glucuronide + H2O => Efavirenz + D-glucuronate + H+  (cytosol)
   Genes: 1116117.3.1700_56.peg

81. Eltrombopag Glucuronide (M2) beta-glucuronidase
   Eltrombopag Glucuronide (M2) + H2O => Eltrombopag + D-glucuronate + H+  (cytosol)
   Genes: 1116117.3.1700_56.peg

82. Eltrombopag M4 (Glucuronide Conjugate) beta-glucuronidase
   Eltrombopag M4 (Glucuronide Conjugate) + H2O => D-glucuronate + H+ + Sb_Y (Intermediate Of M4)  (cytosol)
   Genes: 1116117.3.1700_56.peg

83. Estradiol-17-glucuronide beta-glucuronidase
   17beta-estradiol 3-glucosiduronic acid + H2O => Estradiol c + D-glucuronate + H+  (cytosol)
   Genes: 1116117.3.1700_56.peg

84. Estriol-16-glucuronide beta-glucuronidase
   16-Glucuronide-estriol + H2O => Estriol c + D-glucuronate + H+  (cytosol)
   Genes: 1116117.3.1700_56.peg

85. Estrone-3-glucuronide beta-glucuronidase
   estrone 3-glucosiduronic acid + H2O => Estrone cytosol + D-glucuronate + H+  (cytosol)
   Genes: 1116117.3.1700_56.peg

86. Ezetimibe Glucuronide beta-glucuronidase
   Ezetimibe Glucuronide + H2O => Ezetimibe + D-glucuronate  (cytosol)
   Genes: 1116117.3.1700_56.peg

87. Cytosine Deaminase (5-Fluorocytosine)
   5-Fluorocytosine + H2O + H+ => 5-Fluorouracil + Ammonium  (cytosol)
   Genes: 1116117.3.366.peg

88. fluvstatin-glucuronide beta-glucuronidase
   fluvstatin-glucuronide + H2O => fluvastatin + D-glucuronate  (cytosol)
   Genes: 1116117.3.1700_56.peg

89. des-isopropyl-dihydro-fluvastatin-tetranor-glucuronide beta-glucuronidase
   des-isopropyl-dihydro-fluvastatin-tetranor-glucuronide + H2O => des-isopropyl-dihydro-fluvastatin-tetranor + D-glucuronate  (cytosol)
   Genes: 1116117.3.1700_56.peg

90. Galantamine Glucuronide beta-glucuronidase
   Galantamine Glucuronide + H2O => D-glucuronate + Galantamine  (cytosol)
   Genes: 1116117.3.1700_56.peg

91. Gemfibrozil 1-O-Beta-Glucuronide beta-glucuronidase
   Gemfibrozil 1-O-Beta-Glucuronide + H2O => D-glucuronate + Gemfibrozil + H+  (cytosol)
   Genes: 1116117.3.1700_56.peg

92. M3 Glucuronide beta-glucuronidase
   M3 Glucuronide + H2O => D-glucuronate + Gemfibrozil M3 (Benzoic Acid Metabolite) + H+  (cytosol)
   Genes: 1116117.3.1700_56.peg

93. M2 Glucuronide beta-glucuronidase
   M2 Glucuronide + H2O => D-glucuronate + Gemfibrozil M2 (Benzyl Alcohol Metabolite) + H+  (cytosol)
   Genes: 1116117.3.1700_56.peg

94. M1 Glucuronide beta-glucuronidase
   M1 Glucuronide + H2O => D-glucuronate + Gemfibrozil M1 (4-Ring Hydroxylated Metabolite) + H+  (cytosol)
   Genes: 1116117.3.1700_56.peg

95. glucuronide-thiomethyl-acetaminophen conjugate beta-glucuronidase
   glucuronide-thiomethyl-acetaminophen conjugate + H2O => D-glucuronate + thiomethyl-conjugate-acetaminophen  (cytosol)
   Genes: 1116117.3.1700_56.peg

96. H+/K+ Gastric/Non-Gastric P-ATPase And ABC ATPase, periplasmatic, EC 3.6.3.10, 3.6.3.12
   ATP [cytosol] + H2O [cytosol] + potassium [periplasm] => ADP [cytosol] + H+ [periplasm] + potassium [cytosol] + phosphate [cytosol]

97. Hesperetin 3 7-Diglucuronide beta-glucuronidase
   H2O + Hesperetin 3,7-Diglucuronide => D-glucuronate + Hesperetin 7-O-Glucuronide (Aglycone Of Hesperidin)  (cytosol)
   Genes: 1116117.3.1700_56.peg

98. Hesperetin 7-O-Glucuronide (Aglycone Of Hesperidin) beta-glucuronidase
   H2O + Hesperetin 7-O-Glucuronide (Aglycone Of Hesperidin) => D-glucuronate + Hesperetin  (cytosol)
   Genes: 1116117.3.1700_56.peg

99. Hesperetin 3 7-Diglucuronide beta-glucuronidase
   H2O + Hesperetin 3,7-Diglucuronide => D-glucuronate + Hesperetin 3-O-Glucuronide (Aglycone Of Hesperidin)  (cytosol)
   Genes: 1116117.3.1700_56.peg

100. Hesperetin 3-O-Glucuronide (Aglycone Of Hesperidin) beta-glucuronidase
   H2O + Hesperetin 3-O-Glucuronide (Aglycone Of Hesperidin) => D-glucuronate + Hesperetin  (cytosol)
   Genes: 1116117.3.1700_56.peg

101. Hesperetin 3-O-Glucuronide 7-Sulfate beta-glucuronidase
   H2O + Hesperetin 3-O-Glucuronide 7-Sulfate => D-glucuronate + H+ + Hesperetin 7-O-Sulfate  (cytosol)
   Genes: 1116117.3.1700_56.peg

102. Hesperetin 7-O-Glucuronide 3-Sulfate beta-glucuronidase
   H2O + Hesperetin 7-O-Glucuronide 3-Sulfate => D-glucuronate + H+ + Hesperetin 3-O-Sulfate  (cytosol)
   Genes: 1116117.3.1700_56.peg

103. ibuprofen acyl glucuronide beta-glucuronidase
   H2O + ibuprofen acyl glucuronide => D-glucuronate + H+ + ibuprofen-S  (cytosol)
   Genes: 1116117.3.1700_56.peg

104. Indomethacin Glucuronide beta-glucuronidase
   H2O + Indomethacin Glucuronide => D-glucuronate + H+ + Indomethacin  (cytosol)
   Genes: 1116117.3.1700_56.peg

105. Indanyl Glucuronide M1 beta-glucuronidase
   H2O + Indanyl Glucuronide M1 => D-glucuronate + H+ + Indinavir  (cytosol)
   Genes: 1116117.3.1700_56.peg

106. 5-aminosalicylic acid acetylation
   Acetyl-CoA + Isoniazid <=> N-Acetylisoniazid + CoA  (cytosol)
   Genes: 1116117.3.1527_48.peg

107. Isosorbide 5-Mononitrate 2-Beta-D-Glucuronide beta-glucuronidase
   H2O + Isosorbide 5-Mononitrate 2-Beta-D-Glucuronide => D-glucuronate + Isosorbide 5-Mononitrate  (cytosol)
   Genes: 1116117.3.1700_56.peg

108. Ketoprofen Glucuronide beta-glucuronidase
   H2O + Ketoprofen Glucuronide => D-glucuronate + H+ + Ketoprofen (2-(3-Benzoylphenyl)Propionic Acid)  (cytosol)
   Genes: 1116117.3.1700_56.peg

109. Losartan-N1-glucuronide beta-glucuronidase
   H2O + Losartan-N1-glucuronide => D-glucuronate + H+ + Losartan  (cytosol)
   Genes: 1116117.3.1700_56.peg

110. Losartan-M4 (glucuronide derivative) beta-glucuronidase
   H2O + Losartan-M4 (glucuronide derivative) => D-glucuronate + H+ + Losartan-E3174/ losartan-M6  (cytosol)
   Genes: 1116117.3.1700_56.peg

111. Losartan-N2-glucuronide / Losartan-M7 beta-glucuronidase
   H2O + Losartan-N2-glucuronide / Losartan-M7 => D-glucuronate + H+ + Losartan  (cytosol)
   Genes: 1116117.3.1700_56.peg

112. Midazolam-glucuronide beta-glucuronidase
   H2O + Midazolam-Glucuronide => D-glucuronate + H+ + Midazolam  (cytosol)
   Genes: 1116117.3.1700_56.peg

113. Midazolam Glucuronide beta-glucuronidase
   H2O + Midazolam Glucuronide => D-glucuronate + Midazolam  (cytosol)
   Genes: 1116117.3.1700_56.peg

114. Misonidazole Glucuronide beta-glucuronidase
   H2O + Misonidazole Glucuronide => D-glucuronate + Misonidazole  (cytosol)
   Genes: 1116117.3.1700_56.peg

115. Morphine 3-Glucuronide beta-glucuronidase
   H2O + Morphine 3-Glucuronide => D-glucuronate + H+ + Morphine  (cytosol)
   Genes: 1116117.3.1700_56.peg

116. Morphine 6-Glucuronide beta-glucuronidase
   H2O + Morphine 6-Glucuronide => D-glucuronate + H+ + Morphine  (cytosol)
   Genes: 1116117.3.1700_56.peg

117. Metronidazole Beta-D-Glucuronide beta-glucuronidase
   H2O + Metronidazole Beta-D-Glucuronide => D-glucuronate + Metronidazole  (cytosol)
   Genes: 1116117.3.1700_56.peg

118. Nisoldipine (M5) Glucuronide beta-glucuronidase
   H2O + Nisoldipine (M5) Glucuronide => D-glucuronate + H+ + Nisoldipine (M5)  (cytosol)
   Genes: 1116117.3.1700_56.peg

119. Norverapamil Glucuronide beta-glucuronidase
   H2O + H+ + Norverapamil Glucuronide => D-glucuronate + Norverapamil  (cytosol)
   Genes: 1116117.3.1700_56.peg

120. beta-glucuronidase reaction product export Norverapamil, periplasmatic
   Norverapamil [cytosol] => Norverapamil [periplasm]

121. Nitrazepam Microbiota nitroreduction, periplasmatic
   3 H+ [periplasm] + 3 NADPH [cytosol] + Nitrazepam, Benzalin, Neozepam [periplasm] <=> 7-Amino Nitrozepam [periplasm] + 2 H2O [periplasm] + 3 NADP+ [cytosol]

122. N-Hydroxylated Phenacetin Glucuronide beta-glucuronidase
   N-Hydroxylated Phenacetin Glucuronide + H2O => N-Hydroxylated Phenacetin + D-glucuronate  (cytosol)
   Genes: 1116117.3.1700_56.peg

123. O-Desmethylepigalantamine Glucuronide beta-glucuronidase
   H2O + O-Desmethylepigalantamine Glucuronide => D-glucuronate + O-Desmethylepigalantamine  (cytosol)
   Genes: 1116117.3.1700_56.peg

124. O-Desmethylgalantamine Glucuronide beta-glucuronidase
   H2O + O-Desmethylgalantamine Glucuronide => D-glucuronate + O-Desmethylgalantamine  (cytosol)
   Genes: 1116117.3.1700_56.peg

125. Etravarine Monohydroxylated Glucuronide (M7) beta-glucuronidase
   H2O + Etravarine Monohydroxylated Glucuronide (M7) => D-glucuronate + H+ + Etravarine Monohydroxylated (M1, M2, M3)  (cytosol)
   Genes: 1116117.3.1700_56.peg

126. Phenobarbital O-Glucuronide beta-glucuronidase
   H2O + Phenobarbital O-Glucuronide => D-glucuronate + P-Hydroxyphenobarbital  (cytosol)
   Genes: 1116117.3.1700_56.peg

127. 3-(3-Hydroxyphenyl)Propionate Glucuronide beta-glucuronidase
   H2O + 3-(3-Hydroxyphenyl)Propionate Glucuronide => D-glucuronate + p-hydroxyphenylpropionic acid  (cytosol)
   Genes: 1116117.3.1700_56.peg

128. Phenacetin Glucuronide beta-glucuronidase
   H2O + Phenacetin Glucuronide => N-Hydroxylated Phenacetin + D-glucuronate  (cytosol)
   Genes: 1116117.3.1700_56.peg

129. Probenecid Acyl Beta-D-Glucuronide beta-glucuronidase
   H2O + Probenecid Acyl Beta-D-Glucuronide => D-glucuronate + H+ + Probenecid  (cytosol)
   Genes: 1116117.3.1700_56.peg

130. Prontosil Glucuronide beta-glucuronidase
   H2O + Prontosil Glucuronide => D-glucuronate + Prontosil  (cytosol)
   Genes: 1116117.3.1700_56.peg

131. Propranolol Glucuronide beta-glucuronidase
   H2O + Propranolol Glucuronide => D-glucuronate + Propranolol  (cytosol)
   Genes: 1116117.3.1700_56.peg

132. Paroxetine Mii Glucuronide beta-glucuronidase
   H2O + Paroxetine Mii Glucuronide => D-glucuronate + H+ + Paroxetine Mii  (cytosol)
   Genes: 1116117.3.1700_56.peg

133. Paroxetine Mi Glucuronide beta-glucuronidase
   H2O + Paroxetine Mi Glucuronide => D-glucuronate + H+ + Paroxetine Mi  (cytosol)
   Genes: 1116117.3.1700_56.peg

134. pitavastatin-glucuronide beta-glucuronidase
   2 H2O + pitavastatin-glucuronide => 2 D-glucuronate + 2 H+ + pitavastatin  (cytosol)
   Genes: 1116117.3.1700_56.peg

135. pravastatin glucuronide beta-glucuronidase
   H2O + pravastatin glucuronide => D-glucuronate + pravastatin  (cytosol)
   Genes: 1116117.3.1700_56.peg

136. Lactam N-Glucuronide Of R406 beta-glucuronidase
   H2O + Lactam N-Glucuronide Of R406 => D-glucuronate + H+ + R406  (cytosol)
   Genes: 1116117.3.1700_56.peg

137. Glucuronide R529 beta-glucuronidase
   H2O + Glucuronide R529 => D-glucuronate + H+ + R529  (cytosol)
   Genes: 1116117.3.1700_56.peg

138. Regorafenib-glucuronide beta-glucuronidase
   H2O + regorafenib-N-ß-glucuronide => D-glucuronate + H+ + Regorafenib  (cytosol)
   Genes: 1116117.3.1700_56.peg

139. Repaglinide Acyl-Beta-D-Glucuronide beta-glucuronidase
   H2O + Repaglinide Acyl-Beta-D-Glucuronide => D-glucuronate + H+ + Repaglinide  (cytosol)
   Genes: 1116117.3.1700_56.peg

140. SKF 104557 Carbamyl Glucuronide beta-glucuronidase
   H2O + SKF 104557 Carbamyl Glucuronide => CO2 + D-glucuronate + H+ + SKF 104557 (N-Despropyl Ropinirole)  (cytosol)
   Genes: 1116117.3.1700_56.peg

141. SKF 96990 Glucuronide beta-glucuronidase
   H2O + SKF 96990 Glucuronide => D-glucuronate + SKF 96990  (cytosol)
   Genes: 1116117.3.1700_56.peg

142. SKF 89124 Glucuronide beta-glucuronidase
   H2O + SKF 89124 Glucuronide => D-glucuronate + Hydroxy Ropinirole  (cytosol)
   Genes: 1116117.3.1700_56.peg

143. rosuvastatin-glucuronide beta-glucuronidase
   2 H2O + rosuvastatin-glucuronide => 2 D-glucuronate + 2 H+ + rosuvastatin  (cytosol)
   Genes: 1116117.3.1700_56.peg

144. R-6-Hydroxywarfarin Glucuronate beta-glucuronidase
   R-6-Hydroxywarfarin Glucuronate + H2O => R-6-Hydroxywarfarin + D-glucuronate + 2 H+  (cytosol)
   Genes: 1116117.3.1700_56.peg

145. R-7-Hydroxy Warfarin Glucuronate beta-glucuronidase
   R-7-Hydroxy Warfarin Glucuronate + H2O => R-7-Hydroxywarfarin + D-glucuronate + 2 H+  (cytosol)
   Genes: 1116117.3.1700_56.peg

146. R-8-Hydroxywarfarin Glucuronate beta-glucuronidase
   R-8-Hydroxywarfarin Glucuronate + H2O => R-8-Hydroxywarfarin + D-glucuronate + 2 H+  (cytosol)
   Genes: 1116117.3.1700_56.peg

147. SCH 488128 beta-glucuronidase
   H2O + SCH 488128 => Ezetimibe + D-glucuronate  (cytosol)
   Genes: 1116117.3.1700_56.peg

148. SCH 57871 Glucuronide beta-glucuronidase
   H2O + SCH 57871 Glucuronide => D-glucuronate + SCH 57871  (cytosol)
   Genes: 1116117.3.1700_56.peg

149. Selenate reductase (2-demethylmenaquinone), periplasmatic
   2-Demethylmenaquinol 8 [cytosol] + selenate [periplasm] => 2-Demethylmenaquinone 8 [cytosol] + H2O [periplasm] + selenite [periplasm]

150. Selenate reductase (Menaquinol), periplasmatic
   Menaquinol 8 [cytosol] + selenate [periplasm] => H2O [periplasm] + Menaquinone 8 [cytosol] + selenite [periplasm]

151. Nw 1689 Acyl Glucuronide beta-glucuronidase
   H2O + Nw 1689 Acyl Glucuronide => D-glucuronate + H+ + Nw 1689 (N-Dealkylated Safinamide)  (cytosol)
   Genes: 1116117.3.1700_56.peg

152. Sulfathiazole Glucuronide beta-glucuronidase
   H2O + Sulfathiazole Glucuronide => D-glucuronate + Sulfathiazole  (cytosol)
   Genes: 1116117.3.1700_56.peg

153. simvastatin-acyl-glucuronide beta-glucuronidase
   H2O + simvastatin-acyl-glucuronide => D-glucuronate + H+ + simvastatin dihydroxy acid form  (cytosol)
   Genes: 1116117.3.1700_56.peg

154. 2-Sulfamoylacetylphenol Glucuronide beta-glucuronidase
   H2O + 2-Sulfamoylacetylphenol Glucuronide => D-glucuronate + H+ + 2-Sulfamoylacetylphenol  (cytosol)
   Genes: 1116117.3.1700_56.peg

155. SN38 glucuronide beta-glucuronidase
   H2O + SN38 glucuronide => D-glucuronate + H+ + SN-38  (cytosol)
   Genes: 1116117.3.1700_56.peg

156. Sulfinpyrazone Glucuronide beta-glucuronidase
   H2O + Sulfinpyrazone Glucuronide => D-glucuronate + Sulfinpyrazone  (cytosol)
   Genes: 1116117.3.1700_56.peg

157. Sulfinpyrazone Sulfone Glucuronide beta-glucuronidase
   H2O + Sulfinpyrazone Sulfone Glucuronide => D-glucuronate + Sulfinpyrazone Sulfone  (cytosol)
   Genes: 1116117.3.1700_56.peg

158. Sitagliptin M3 (Ether Glucuronide Conjugate Of A Hydroxylated Derivative) beta-glucuronidase
   H2O + Sitagliptin M3 (Ether Glucuronide Conjugate Of A Hydroxylated Derivative) => D-glucuronate + Sitagliptin  (cytosol)
   Genes: 1116117.3.1700_56.peg

159. Sitagliptin M4 (N-Carbomyl Glucuronide Conjugate) beta-glucuronidase
   H2O + H+ + Sitagliptin M4 (N-Carbomyl Glucuronide Conjugate) => CO2 + D-glucuronate + Sitagliptin  (cytosol)
   Genes: 1116117.3.1700_56.peg

160. S-4-Hydroxywarfarin Glucuronate beta-glucuronidase
   S-4-Hydroxywarfarin Glucuronate + H2O => S-4-Hydroxywarfarin + D-glucuronate + 2 H+  (cytosol)
   Genes: 1116117.3.1700_56.peg

161. S-6-Hydroxywarfarin Glucuronate beta-glucuronidase
   S-6-Hydroxywarfarin Glucuronate + H2O => S-6-Hydroxywarfarin + D-glucuronate + 2 H+  (cytosol)
   Genes: 1116117.3.1700_56.peg

162. N-(2-Methyl-3-Chlorophenyl)-Anthranilic Acid beta-glucuronidase
   H2O + N-(2-Methyl-3-Chlorophenyl)-Anthranilic Acid => D-glucuronate + H+ + Tolfenamic Acid  (cytosol)
   Genes: 1116117.3.1700_56.peg

163. Troglitazone Glucuronide beta-glucuronidase
   H2O + Troglitazone Glucuronide => D-glucuronate + Troglitazone  (cytosol)
   Genes: 1116117.3.1700_56.peg

164. NAD(P) transhydrogenase, periplasmatic, EC 1.6.1.1
   2 H+ [periplasm] + NADH [cytosol] + NADP+ [cytosol] => 2 H+ [cytosol] + NAD+ [cytosol] + NADPH [cytosol]

165. N-(2-Hydroxymethyl-3-Chlorophenyl)-Anthranilic Acid beta-glucuronidase
   H2O + N-(2-Hydroxymethyl-3-Chlorophenyl)-Anthranilic Acid => D-glucuronate + H+ + Tolfenamic Acid 2  (cytosol)
   Genes: 1116117.3.1700_56.peg

166. N-(2-Hydroxymethyl-3-Chloro-4-Hydroxyphenyl)-Anthranilic Acid beta-glucuronidase
   H2O + N-(2-Hydroxymethyl-3-Chloro-4-Hydroxyphenyl)-Anthranilic Acid => D-glucuronate + H+ + Tolfenamic Acid 2A  (cytosol)
   Genes: 1116117.3.1700_56.peg

167. N-(2-Formyl-3-Chlorophenyl) Anthranilic Acid beta-glucuronidase
   H2O + N-(2-Formyl-3-Chlorophenyl) Anthranilic Acid => D-glucuronate + H+ + Tolfenamic Acid 3  (cytosol)
   Genes: 1116117.3.1700_56.peg

168. Tolfenamic Acid M4A beta-glucuronidase
   H2O + Tolfenamic Acid M4A => D-glucuronate + H+ + Tolfenamic Acid 1A  (cytosol)
   Genes: 1116117.3.1700_56.peg

169. N-(2-Methyl-3- Chloro-4-Hydroxyphenyl)-Anthranilic Acid beta-glucuronidase
   H2O + N-(2-Methyl-3- Chloro-4-Hydroxyphenyl)-Anthranilic Acid => D-glucuronate + H+ + Tolfenamic Acid 1A  (cytosol)
   Genes: 1116117.3.1700_56.peg

170. Tolfenamic Acid M5A beta-glucuronidase
   H2O + Tolfenamic Acid M5A => D-glucuronate + Tolfenamic Acid 1B  (cytosol)
   Genes: 1116117.3.1700_56.peg

171. Tolfenamic Acid M5B beta-glucuronidase
   H2O + Tolfenamic Acid M5B => D-glucuronate + N-(2-Methyl-3-Chloro-5-Hydroxyphenyl)-Anthranilic Acid  (cytosol)
   Genes: 1116117.3.1700_56.peg

172. N-(2-Methyl-3-Chloro-5-Hydroxyphenyl)-Anthranilic Acid beta-glucuronidase
   H2O + N-(2-Methyl-3-Chloro-5-Hydroxyphenyl)-Anthranilic Acid => D-glucuronate + H+ + Tolfenamic Acid 1B  (cytosol)
   Genes: 1116117.3.1700_56.peg

173. N-(2-Carboxy-3-Chlorophenyl)-Anthranilic Acid beta-glucuronidase
   H2O + N-(2-Carboxy-3-Chlorophenyl)-Anthranilic Acid => D-glucuronate + H+ + Tolfenamic Acid 4  (cytosol)
   Genes: 1116117.3.1700_56.peg

174. N-(2-Methyl-3-Chloro-4-Metoxyphenyl)-Anthranilic Acid beta-glucuronidase
   H2O + N-(2-Methyl-3-Chloro-4-Metoxyphenyl)-Anthranilic Acid => D-glucuronate + H+ + Tolfenamic Acid 1X  (cytosol)
   Genes: 1116117.3.1700_56.peg

175. Telmisartan Glucuronide beta-glucuronidase
   H2O + Telmisartan Glucuronide => D-glucuronate + H+ + Telmisartan  (cytosol)
   Genes: 1116117.3.1700_56.peg

176. Tolcapone N-Acetyl Amino Glucuronide beta-glucuronidase
   H2O + Tolcapone N-Acetyl Amino Glucuronide => D-glucuronate + Tolcapone N-Acetyl Amino Metabolite  (cytosol)
   Genes: 1116117.3.1700_56.peg

177. Tolcapone Amine Glucuronide beta-glucuronidase
   H2O + Tolcapone Amine Glucuronide => D-glucuronate + Tolcapone Amine Derivative  (cytosol)
   Genes: 1116117.3.1700_56.peg

178. Tolcapone 3-Beta-D-Glucuronide beta-glucuronidase
   H2O + Tolcapone 3-Beta-D-Glucuronide => D-glucuronate + Tolcapone  (cytosol)
   Genes: 1116117.3.1700_56.peg

179. Tempol 1-O-Glucuronide And 4-O-Glucoside beta-glucuronidase
   H2O + Tempol 1-O-Glucuronide And 4-O-Glucoside => D-glucuronate + H+ + Tempol 4-O-Glucoside  (cytosol)
   Genes: 1116117.3.1700_56.peg

180. Tempol 4-O-Glucuronide beta-glucuronidase
   H2O + Tempol 4-O-Glucuronide => D-glucuronate + H+ + Tempol Hydroxylamine  (cytosol)
   Genes: 1116117.3.1700_56.peg

181. thiomethyl-sulphoxide-acetaminophen-glucuronide beta-glucuronidase
   H2O + thiomethyl-sulphoxide-acetaminophen-glucuronide => D-glucuronate + thiomethyl-sulphoxide-conjugate-acetaminophen  (cytosol)
   Genes: 1116117.3.1700_56.peg

182. Eltrombopag M3 (Glucuronide Conjugate) beta-glucuronidase
   2 S-Adenosyl-L-homocysteine + Eltrombopag M3 (Glucuronide Conjugate) + 4 H+ + 2 NADH => 2 S-Adenosyl-L-methionine + D-glucuronate + 2 NAD+ + Sb-611855 (Intermediate Of M3)  (cytosol)
   Genes: 1116117.3.1700_56.peg

183. glucuronide-conjugate of 3-methoxy-acetaminophen beta-glucuronidase
   S-Adenosyl-L-methionine + glucuronide-conjugate of 3-methoxy-acetaminophen + H2O => 3-methoxy-acetaminophen + S-Adenosyl-L-homocysteine + D-glucuronate + H+  (cytosol)
   Genes: 1116117.3.1700_56.peg

Genes: 1116117.3.1700_56.peg, 1116117.3.1527_48.peg, 1116117.3.366.peg